SRR9222181.asm1 (Gibbons-Lab/2021_microbiome_course_data): Butanoate metabolism
Organism: an organism or community that the file does not name
12 reactions and 9 genes.
The model file names no subsystems; reactions are grouped by the subsystem or pathway that their identifiers have in BiGG, VMH, KEGG or MetaCyc, so a group may be only a fragment of its pathway.

reaction | equation | compartment | EC | gene rule | PMID
ALCD4y: Alcohol dehydrogenase (butanol) NADP depnedent | Butanol + NADP+ => Butanal + H+ + NADPH | cytosol | 1.1.1.-, 1.1.1.1, 1.1.1.188, 1.1.1.2, 1.1.1.21 | k141_653_31 | -
BTS: Butanol synthase | Butanal + H+ + NADH <=> 1-Butanol + NAD+ | cytosol | 1.1.1.- | k141_653_31 or k141_778_8 or k141_779_8 | -
BTS_nadph: Butanol synthase (NADPH) | Butanal + H+ + NADPH => 1-Butanol + NADP+ | cytosol | 1.1.1.-, 1.1.1.1, 1.1.1.188, 1.1.1.2, 1.1.1.21 | k141_610_3 or k141_653_31 | -
BNOCA | Butanoyl-CoA + H+ + NADPH => Butanal + CoA + NADP+ | cytosol | - | k141_653_31 | -
BTCOARx: Butyryl-coA reductase (NADH) | Butanoyl-CoA + H+ + NADH => Butanal + CoA + NAD+ | cytosol | 1.2.1.10, 1.2.1.57, 1.2.1.87 | k141_653_31 | -
HBCO_nadp: 3-Hydroxybutanoyl-CoA:NADP+ oxidoreductase | Acetoacetyl-CoA + H+ + NADPH <=> (S)-3-Hydroxybutanoyl-CoA + NADP+ | cytosol | 1.1.1.157, 1.1.1.35 | - | -
HCO3E: HCO3 equilibration reaction | CO2 + H2O <=> H+ + Bicarbonate | cytosol | 4.2.1.1 | k141_483_50 or k141_493_29 (can also be spontaneous) | -
HMGL_2 | Hydroxymethylglutaryl CoA => Acetoacetate + Acetyl-CoA | cytosol | - | k141_493_90 or k141_778_26 | -
ACTD_1 | Diacetyl + NADH + H+ => R Acetoin + NAD+ | cytosol | - | k141_483_84 | -
ACTDa: Acetoin dehydrogenase | R Acetoin + NADP+ => Diacetyl + H+ + NADPH | cytosol | - | - | -
SAOR | Diacetyl + NADH + H+ => S-acetoin + NAD+ | cytosol | - | k141_483_84 | -
ARSR | R Acetoin <=> S-acetoin | cytosol | - | - | -